One subsystem of reference_database_1000 (csiro/PLUM), a genome-scale metabolic model of Pseudomonas aeruginosa PAO1: 13 reactions and 18 genes.
The model file names no subsystems; reactions are grouped by the subsystem or pathway that their identifiers have in BiGG, VMH, KEGG or MetaCyc, so a group may be only a fragment of its pathway.

1. N-acetylglucosamine-6-phosphate deacetylase, EC 3.5.1.25
   N-Acetyl-D-glucosamine 6-phosphate + H2O → D-Glucosamine 6-phosphate + Acetate  (cytosol)
   Genes: PA3758

2. aldehyde dehydrogenase (acetaldehyde, NAD), EC 1.2.1.3, 1.2.1.5
   Acetaldehyde + H2O + NAD+ → Acetate + 2 H+ + NADH  (cytosol)
   Genes: exaC or PA4022 or PA0219 or PA5312

3. fatty acid oxidation (Butanoyl-CoA )
   Butanoyl-CoA + FAD + H2O + NAD+ → Acetoacetyl-CoA + FADH2 + H+ + NADH  (cytosol)

4. L-fuculose 1-phosphate aldolase, EC 4.1.2.17
   L-Fuculose 1-phosphate ⇌ Dihydroxyacetone phosphate + L-Lactaldehyde  (cytosol)
   Genes: PA1683

5. glycerol kinase, EC 2.7.1.30
   ATP + Glycerol → sn-Glycerol 3-phosphate + ADP + H+  (cytosol)
   Genes: glpK or PA3579 or PA1487

6. methylmalonyl-CoA epimerase, EC 5.1.99.1
   (R)-Methylmalonyl-CoA ⇌ (S)-Methylmalonyl-CoA  (cytosol)

7. methylmalonyl-CoA mutase
   (R)-Methylmalonyl-CoA → Succinyl-CoA  (cytosol)

8. phosphoglycolate phosphatase, EC 3.1.3.18
   2-Phosphoglycolate + H2O → Glycolate + Phosphate  (cytosol)
   Genes: PA3172 or PA3941 or PA0608

9. UDPglucose 4-epimerase, EC 5.1.3.2
   UDPglucose ⇌ UDPgalactose  (cytosol)
   Genes: wbpM or galE or wbpK or PA4068

10. xylulokinase, EC 2.7.1.17
   D-Xylulose + ATP → D-Xylulose 5-phosphate + ADP + H+  (cytosol)
   Genes: PA3024 or mtlY

11. L-idonate 5-dehydrogenase, EC 1.1.1.264, 1.1.1.366
   5-Dehydro-D-gluconate + H+ + NADH → L-Idonate + NAD+  (cytosol)

12. RPnTP hydrolase
   ?-D-ribose-1-methylphosphonate-5-triphosphate + H2O → ?-D-ribose-1-methylphosphonate 5-phosphate + H+ + Diphosphate  (cytosol)

13. Acyl-CoA dehydrogenase (pentanoyl-CoA)
   Pentanoyl-CoA + FAD → Pent-2-enoyl-CoA + FADH2  (cytosol)

Subsystem: Alternate Carbon Metabolism